One subsystem of Path2Models BMID000000142675, a genome-scale metabolic model of Propionibacterium propionicum (strain F0230a): 31 reactions and 21 genes.
The model assigns no subsystems; reactions are grouped by the KEGG pathway of their KEGG reaction, so a group may be only a fragment of its pathway. Arrows are two-way because the pipeline did not curate directions.

- H2O + D-glyceraldehyde 3-phosphate + L-tryptophan zwitterion <-> L-serine + (1S,2R)-1-C-(indol-3-yl)glycerol 3-phosphate(2-) in the intracellular. L-serine hydro-lyase [adding 1-C-(indol-3-yl)glycerol 3-phosphate; L-tryptophan and glyceraldehyde-3-phosphate-forming] (EC 4.2.1.20), encoded by HMPREF9154_0550 or HMPREF9154_1680 or HMPREF9154_1681. KEGG R02722.
- indole + D-glyceraldehyde 3-phosphate <-> (1S,2R)-1-C-(indol-3-yl)glycerol 3-phosphate(2-) in the intracellular. (1S,2R)-1-C-(indol-3-yl)glycerol 3-phosphate D-glyceraldehyde-3-phosphate-lyase (EC 4.1.2.8, 4.2.1.20), encoded by HMPREF9154_1680. KEGG R02340.
- H(+) + 1-(2-carboxylatophenylamino)-1-deoxy-D-ribulose 5-phosphate(3-) <-> CO(2) + H2O + (1S,2R)-1-C-(indol-3-yl)glycerol 3-phosphate(2-) in the intracellular. 1-(2-Carboxyphenylamino)-1-deoxy-D-ribulose-5-phosphate carboxy-lyase(cyclizing) (EC 4.1.1.48), encoded by HMPREF9154_1682. KEGG R03508.
- H(+) + prephenate <-> CO(2) + H2O + keto-phenylpyruvate in the intracellular. prephenate hydro-lyase (decarboxylating; phenylpyruvate-forming) (EC 1.3.1.12, 4.2.1.51, 4.2.1.91), encoded by HMPREF9154_0335. KEGG R01373.
- H(+) + L-arogenate(1-) <-> CO(2) + H2O + L-phenylalanine in the intracellular. L-arogenate hydro-lyase (decarboxylating; L-phenylalanine-forming) (EC 4.2.1.51, 4.2.1.91), encoded by HMPREF9154_0335. KEGG R00691.
- prephenate + NAD(+) <-> NADH(2-) + CO(2) + 3-(4-hydroxyphenyl)pyruvate in the intracellular. Prephenate:NAD+ oxidoreductase(decarboxylating) (EC 1.3.1.12, 1.3.1.43, 1.3.1.52), encoded by HMPREF9154_1605. KEGG R01728.
- 2-oxoglutarate + L-tyrosine zwitterion <-> 3-(4-hydroxyphenyl)pyruvate + L-glutamate in the intracellular. L-tyrosine:2-oxoglutarate aminotransferase (EC 2.6.1.1, 2.6.1.5, 2.6.1.57, 2.6.1.9), encoded by HMPREF9154_1664 or HMPREF9154_1944. KEGG R00734.
- CO(2) + 3-(4-hydroxyphenyl)pyruvate + NADPH <-> NADP(+) + prephenate in the intracellular. Prephenate:NADP+ oxidoreductase(decarboxylating) (EC 1.3.1.13, 1.3.1.43), encoded by HMPREF9154_1605. KEGG R01730.
- H(+) + NADPH + 3-Dehydroshikimate <-> NADP(+) + shikimate in the intracellular. Shikimate:NADP+ 3-oxidoreductase (EC 1.1.1.25, 1.1.1.282), encoded by HMPREF9154_1631 or HMPREF9154_1964. KEGG R02413.
- H(+) + 3-phosphoshikimate + ADP <-> ATP + shikimate in the intracellular. ATP:shikimate 3-phosphotransferase (EC 2.7.1.71), encoded by HMPREF9154_1629 or HMPREF9154_1973. KEGG R02412.
- 3-Dehydroshikimate + pyrroloquinoline quinol(3-) <-> pyrroloquinoline quinone + shikimate in the intracellular. Shikimate:pyrroloquinoline-quinone 3-oxidoreductase (EC 1.1.5.8, 1.1.99.25), encoded by HMPREF9154_1631 or HMPREF9154_1964. KEGG R02415.
- H(+) + NADH(2-) + 3-Dehydroshikimate <-> shikimate + NAD(+) in the intracellular. shikimate:NAD+ 3-oxidoreductase (EC 1.1.1.-, 1.1.1.25, 1.1.1.282), encoded by HMPREF9154_1631 or HMPREF9154_1964. KEGG R06847.
- H2O + NAD(+) + L-phenylalanine <-> H(+) + NADH(2-) + NH4(+) + keto-phenylpyruvate in the intracellular. L-phenylalanine:NAD+ oxidoreductase (deaminating) (EC 1.4.1.20, 1.4.1.9), encoded by HMPREF9154_1664 or HMPREF9154_1944. KEGG R00688.
- H(+) + anthranilate + H2O + pyruvate <-> NH4(+) + chorismate(2-) in the intracellular. chorismate pyruvate-lyase (amino-accepting; anthranilate-forming) (EC 4.1.3.27), encoded by HMPREF9154_1683. KEGG R00985.
- chorismate(2-) + phosphate <-> 5-O-(1-carboxylatovinyl)-3-phosphonatoshikimate in the intracellular. 5-O-(1-Carboxyvinyl)-3-phosphoshikimate phosphate-lyase (chorismate-forming) (EC 4.2.3.5), encoded by HMPREF9154_1630. KEGG R01714.
- 3-phosphoshikimate + phosphoenolpyruvate <-> 5-O-(1-carboxylatovinyl)-3-phosphonatoshikimate + phosphate in the intracellular. Phosphoenolpyruvate:3-phosphoshikimate 5-O-(1-carboxyvinyl)-transferase (EC 2.5.1.19), encoded by HMPREF9154_1393. KEGG R03460.
- H(+) + anthranilate + pyruvate + L-glutamate <-> chorismate(2-) + L-glutamine zwitterion in the intracellular. Chorismate pyruvate-lyase (amino-accepting) (EC 4.1.3.27), encoded by HMPREF9154_1683. KEGG R00986.
- chorismate(2-) <-> prephenate in the intracellular. Chorismate pyruvatemutase (EC 5.4.99.5), encoded by HMPREF9154_2143. KEGG R01715.
- oxaloacetate + L-arogenate(1-) <-> L-aspartate(1-) + prephenate in the intracellular. L-arogenate:2-oxoglutarate aminotransferase (EC 2.6.1.57, 2.6.1.78), encoded by HMPREF9154_1944. KEGG R01731.
- 2-oxoglutarate + L-arogenate(1-) <-> prephenate + L-glutamate in the intracellular. L-arogenate:2-oxoglutarate aminotransferase (EC 2.6.1.79), encoded by HMPREF9154_1944. KEGG R07276.
- 2-oxoglutarate + L-phenylalanine <-> keto-phenylpyruvate + L-glutamate in the intracellular. L-Phenylalanine:2-oxoglutarate aminotransferase (EC 2.6.1.1, 2.6.1.24, 2.6.1.42, 2.6.1.5, 2.6.1.57, 2.6.1.58, 2.6.1.60, 2.6.1.7, 2.6.1.9), encoded by HMPREF9154_1944 or HMPREF9154_1664. KEGG R00694.
- H2O + dioxygen + L-phenylalanine <-> NH4(+) + keto-phenylpyruvate + hydrogen peroxide in the intracellular. L-Phenylalanine:oxygen oxidoreductase (deaminating) (EC 1.4.3.2), encoded by HMPREF9154_1664 or HMPREF9154_1944. KEGG R00689.
- H(+) + H2O + dioxygen + L-tyrosine zwitterion <-> H(+) + NH4(+) + 3-(4-hydroxyphenyl)pyruvate + hydrogen peroxide in the intracellular. L-Tyrosine:oxygen oxidoreductase (deaminating) (EC 1.4.3.2), encoded by HMPREF9154_1664 or HMPREF9154_1944. KEGG R00729.
- pyruvate + L-tyrosine zwitterion <-> 3-(4-hydroxyphenyl)pyruvate + L-alanine zwitterion in the intracellular. L-tyrosine:pyruvate aminotransferase (EC 2.6.1.58), encoded by HMPREF9154_1664 or HMPREF9154_1944. KEGG R09254.
- pyruvate + L-phenylalanine <-> keto-phenylpyruvate + L-alanine zwitterion in the intracellular. L-phenylalanine:pyruvate aminotransferase (EC 2.6.1.58), encoded by HMPREF9154_1664 or HMPREF9154_1944. KEGG R00692.
- H2O + L-tryptophan zwitterion <-> indole + L-serine in the intracellular. L-serine hydro-lyase (adding indole; L-tryptophan-forming) (EC 4.2.1.122, 4.2.1.20), encoded by HMPREF9154_0550 or HMPREF9154_1681 or HMPREF9154_1680. KEGG R00674.
- H2O + D-erythrose 4-phosphate(2-) + phosphoenolpyruvate <-> 7-phospho-2-dehydro-3-deoxy-D-arabino-heptonate + phosphate in the intracellular. Phosphoenolpyruvate:D-erythrose-4-phosphate C-(1-carboxyvinyl)transferase (phosphate hydrolysing, 2-carboxy-2-oxoethyl-forming) (EC 2.5.1.54, 4.1.2.15), encoded by HMPREF9154_2075. KEGG R01826.
- (-)-3-dehydroquinate + phosphate <-> 7-phospho-2-dehydro-3-deoxy-D-arabino-heptonate in the intracellular. 2-Dehydro-3-deoxy-D-arabino-heptonate 7-phosphate phosphate-lyase (cyclyzing) (EC 4.2.3.4, 4.6.1.3), encoded by HMPREF9154_1628 or HMPREF9154_1973. KEGG R03083.
- anthranilate + 5-phosphoribosyl diphosphate <-> diphosphate(3-) + N-(5-phosphonato-beta-D-ribosyl)anthranilate in the intracellular. N-(5-Phospho-D-ribosyl)anthranilate:pyrophosphate phosphoribosyl-transferase (EC 2.4.2.18), encoded by HMPREF9154_2083. KEGG R01073.
- N-(5-phosphonato-beta-D-ribosyl)anthranilate <-> 1-(2-carboxylatophenylamino)-1-deoxy-D-ribulose 5-phosphate(3-) in the intracellular. N-(5-Phospho-beta-D-ribosyl)anthranilate ketol-isomerase (EC 5.3.1.24), encoded by HMPREF9154_1659. KEGG R03509.
- H2O + 3-Dehydroshikimate <-> (-)-3-dehydroquinate in the intracellular. 3-Dehydroquinate hydro-lyase (EC 4.2.1.10), encoded by HMPREF9154_1962. KEGG R03084.

Genes: HMPREF9154_0550, HMPREF9154_1680, HMPREF9154_1681, HMPREF9154_1664, HMPREF9154_1944, HMPREF9154_2075, HMPREF9154_1630, HMPREF9154_1682, HMPREF9154_1659, HMPREF9154_2083, HMPREF9154_1683, HMPREF9154_2143, HMPREF9154_0335, HMPREF9154_1605, HMPREF9154_1393, HMPREF9154_1629, HMPREF9154_1973, HMPREF9154_1631, HMPREF9154_1964, HMPREF9154_1962, HMPREF9154_1628

Subsystem: Phenylalanine, tyrosine and tryptophan biosynthesis